Pyrimidine metabolism in an organism or community that the file does not name
Subsystem of ecoli_ed1a (areias03/areias03.github.io), a genome-scale metabolic model of an organism or community that the file does not name. It holds 3 reactions and 2 genes.
The model file names no subsystems; reactions are grouped by the subsystem or pathway that their identifiers have in BiGG, VMH, KEGG or MetaCyc, so a group may be only a fragment of its pathway.

1. Dihydropyrimidinase (DHPD), EC 3.5.2.2
   5,6-dihydrouracil + H2O → N-Carbamoyl-beta-alanine + H+  (cytosol)

2. Beta-ureidopropionase (BUPN), EC 3.5.1.6
   N-Carbamoyl-beta-alanine + H2O + 2 H+ → Beta-Alanine + CO2 + Ammonium  (cytosol)
   Genes: WP_001304807.1

3. Nucleoside-triphosphatase (UTP) (NTP7), EC 3.1.3.2, 3.6.1.15, 3.6.1.39, 3.6.1.5
   H2O + UTP → H+ + Phosphate + UDP  (cytosol)
   Genes: WP_000833610.1